adenine and adenosine salvage V in an organism or community that the file does not name
Subsystem of output_orthofinder_from_HS (PaulineGHG/aucomana), a genome-scale metabolic model of an organism or community that the file does not name. It holds 3 reactions and 3 genes.

reaction | equation | compartment | EC | gene rule | PMID
adenosine deaminase | adenosine + H+ + H2O → inosine + ammonium | cytosol | - | LF82_0033 | -
inosine kinase | inosine + ATP → H+ + IMP + ADP | cytosol | - | LF82_0936 | -
purine nucleoside phosphorylase | adenosine + phosphate ⇌ adenine + α-D-ribose-1-phosphate | cytosol | - | LF82_0467 | -